Lipopolysaccharide Biosynthesis / Recycling in Mycoplasma mycoides subsp. mycoides SC str. PG1
Subsystem of KBase model GCF_000011445.1, a genome-scale metabolic model of Mycoplasma mycoides subsp. mycoides SC str. PG1. It holds 10 reactions.
The model file names no subsystems; reactions are grouped by the subsystem or pathway that their identifiers have in BiGG, VMH, KEGG or MetaCyc, so a group may be only a fragment of its pathway.

1. LPS heptose kinase I (LPS core synthesis) (rxn08708_c0)
   ATP + heptosyl-heptosyl-kdo2-lipidA => ADP + 4 H+ + phospho-heptosyl-heptosyl-kdo2-lipidA  (cytosol)

2. heptosyltransferase III (LPS core synthesis) (rxn08712_c0)
   ADP-L-glycero-D-manno-heptose + phospho-heptosyl-heptosyl-kdo2-lipidA => ADP + heptosyl-phospho-heptosyl-heptosyl-kdo2-lipidA  (cytosol)

3. LPS heptose kinase II (LPS core synthesis) (rxn08709_c0)
   ATP + heptosyl-phospho-heptosyl-heptosyl-kdo2-lipidA => ADP + H+ + phospho-heptosyl-phospho-heptosyl-heptosyl-kdo2-lipidA  (cytosol)

4. 3-deoxy-D-manno-octulosonic acid transferase III (LPS core biosynthesis) (rxn08954_c0)
   CMP-KDO + phospho-heptosyl-phospho-heptosyl-heptosyl-kdo2-lipidA => CMP + H+ + kdo-phospho-heptosyl-phospho-heptosyl-heptosyl-kdo2-lipidA  (cytosol)

5. rhamnosyltransferase I (LPS core biosynthesis) (rxn09225_c0)
   4 H+ + dTDP-rhamnose + kdo-phospho-heptosyl-phospho-heptosyl-heptosyl-kdo2-lipidA => dTDP + inner core oligosaccharide lipid A  (cytosol)

6. glucosyltransferase I (LPS core synthesis) (rxn08618_c0)
   UDP-glucose + inner core oligosaccharide lipid A => UDP + 4 H+ + glucosyl-inner core oligosaccharide lipid A  (cytosol)

7. galactosyltransferase I (LPS core synthesis) (rxn08583_c0)
   UDP-glucose + glucosyl-inner core oligosaccharide lipid A => UDP + galactosyl-glucosyl-inner core oligosaccharide lipid A  (cytosol)

8. glucosyltransferase II (LPS core synthesis) (rxn08619_c0)
   UDP-glucose + galactosyl-glucosyl-inner core oligosaccharide lipid A => UDP + glucosyl-galactosyl-glucosyl-inner core oligosaccharide lipid A  (cytosol)

9. glucosyltransferase III (LPS core synthesis) (rxn08620_c0)
   UDP-glucose + glucosyl-galactosyl-glucosyl-inner core oligosaccharide lipid A => UDP + glucosyl-glucosyl-galactosyl-glucosyl-inner core oligosaccharide lipid A  (cytosol)

10. heptosyltransferase IV (LPS core synthesis) (rxn08713_c0)
   ADP-L-glycero-D-manno-heptose + glucosyl-glucosyl-galactosyl-glucosyl-inner core oligosaccharide lipid A => ADP + core oligosaccharide lipid A  (cytosol)